Pathway: Monobactam biosynthesis - Staphylococcus aureus subsp. aureus Mu3 (MRSA/hetero-VISA)
KEGG pathway saw00261
Organism: Staphylococcus aureus subsp. aureus Mu3 (MRSA/hetero-VISA) (Prokaryotes > Bacteria > Bacilli > Staphylococcus)
The steps and any description are KEGG's general ones. This genome's genes are matched to them by orthology.
Class: Metabolism > Biosynthesis of other secondary metabolites

## Reactions
  L-Aspartate => 4-Phospho-L-aspartate. ATP + L-Aspartate <=> ADP + 4-Phospho-L-aspartate (R00480, EC 2.7.2.4). Catalysed by aspartate kinase: SAHV_1316, lysC (SAHV_1381).
  Pyruvate + L-Aspartate 4-semialdehyde => (2S,4S)-4-Hydroxy-2,3,4,5-tetrahydrodipicolinate. L-Aspartate 4-semialdehyde + Pyruvate <=> (2S,4S)-4-Hydroxy-2,3,4,5-tetrahydrodipicolinate + H2O (R10147, EC 4.3.3.7). Catalysed by 4-hydroxy-tetrahydrodipicolinate synthase: dapA (SAHV_1383).
  (2S,4S)-4-Hydroxy-2,3,4,5-tetrahydrodipicolinate => 2,3,4,5-Tetrahydrodipicolinate. 2,3,4,5-Tetrahydrodipicolinate + NAD+ + H2O <=> (2S,4S)-4-Hydroxy-2,3,4,5-tetrahydrodipicolinate + NADH + H+ (R04198, EC 1.17.1.8). Catalysed by 4-hydroxy-tetrahydrodipicolinate reductase: dapB (SAHV_1384).
  (2S,4S)-4-Hydroxy-2,3,4,5-tetrahydrodipicolinate => 2,3,4,5-Tetrahydrodipicolinate. 2,3,4,5-Tetrahydrodipicolinate + NADP+ + H2O <=> (2S,4S)-4-Hydroxy-2,3,4,5-tetrahydrodipicolinate + NADPH + H+ (R04199, EC 1.17.1.8). Catalysed by 4-hydroxy-tetrahydrodipicolinate reductase: dapB.

## Other genes on the map
  asd (SAHV_1382): aspartate semialdehyde dehydrogenase [K00133; EC 1.2.1.11]
